Zeatin biosynthesis in Leuconostoc kimchii (strain IMSNU 11154 / KCTC 2386 / IH25)
Subsystem of Path2Models BMID000000141436, a genome-scale metabolic model of Leuconostoc kimchii (strain IMSNU 11154 / KCTC 2386 / IH25). It holds 1 reaction and 1 gene.
The model assigns no subsystems; reactions are grouped by the KEGG pathway of their KEGG reaction, so a group may be only a fragment of its pathway. Arrows are two-way because the pipeline did not curate directions.

1. delta2-isopentenyl-diphosphate:tRNA isopentenyltransferase (MNXR59223_i), EC 2.5.1.75, 2.5.1.8
   Dimethylallyl diphosphate + polynucleotide <-> diphosphate(3-) + tRNA containing 6-isopentenyladenosine  (intracellular)
   Genes: LKI_02915
   KEGG R01122